Tyrosine, Tryptophan, and Phenylalanine Metabolism in Escherichia coli (genome 562.61465)
Subsystem of BiGGr 562_61465, a genome-scale metabolic model of Escherichia coli (genome 562.61465). It holds 24 reactions and 24 genes.
The model file names no subsystems; reactions are grouped by the subsystem or pathway that their identifiers have in BiGG, VMH, KEGG or MetaCyc, so a group may be only a fragment of its pathway.

1. 3-deoxy-D-arabino-heptulosonate 7-phosphate synthetase (DDPA), EC 2.5.1.54
   D-erythrose 4-phosphate(2-) + water + phosphonatoenolpyruvate => 7-phospho-2-dehydro-3-deoxy-D-arabino-heptonate + hydrogenphosphate  (cytosol)
   Genes: HJDMNIBI_03298 or HJDMNIBI_01217 or HJDMNIBI_02376
   Rhea 14717

2. 3-dehydroquinate synthase (DHQS), EC 4.2.3.4
   7-phospho-2-dehydro-3-deoxy-D-arabino-heptonate => 3-dehydroquinate + hydrogenphosphate  (cytosol)
   Genes: HJDMNIBI_04109
   Rhea 21968

3. 3-dehydroquinate dehydratase, irreversible (DHQTi), EC 4.2.1.10
   3-dehydroquinate => 3-dehydroshikimate + water  (cytosol)
   Genes: HJDMNIBI_02363
   Rhea 21096

4. shikimate dehydrogenase (SHK3Dr), EC 1.1.1.25, 1.1.1.282
   3-dehydroshikimate + hydron + NADPH(4-) <=> NADP(3-) + shikimate  (cytosol)
   Genes: HJDMNIBI_04001 or HJDMNIBI_02362
   Rhea 17737

5. Quinate dehydrogenase (NADP) (QUINDHyi)
   NADP(3-) + (-)-quinic acid => 3-dehydroquinate + 2 hydron + NADPH(4-)  (cytosol)
   Genes: HJDMNIBI_02362
   Rhea 18425

6. indole-3-glycerol-phosphate synthase (IGPS), EC 4.1.1.48
   1-(2-carboxylatophenylamino)-1-deoxy-D-ribulose 5-phosphate(3-) + hydron => (1S,2R)-1-C-(indol-3-yl)glycerol 3-phosphate(2-) + carbon dioxide + water  (cytosol)
   Genes: HJDMNIBI_01920
   Rhea 23476

7. tryptophan synthase (indoleglycerol phosphate) (TRPS3), EC 4.1.2.8, 4.2.1.20
   (1S,2R)-1-C-(indol-3-yl)glycerol 3-phosphate(2-) => glyceraldehyde 3-phosphate(2-) + 3H-indole  (cytosol)
   Genes: HJDMNIBI_01918 and HJDMNIBI_01919

8. Tryptophanase (L-tryptophan) (TRPAS2), EC 4.1.99.1
   water + L-tryptophan zwitterion <=> 3H-indole + ammonium + pyruvate  (cytosol)
   Genes: HJDMNIBI_04443

9. tryptophan synthase (indole) (TRPS2), EC 4.2.1.122, 4.2.1.20
   3H-indole + L-serine => water + L-tryptophan zwitterion  (cytosol)
   Genes: HJDMNIBI_01918 and HJDMNIBI_01919

10. tryptophan synthase (indoleglycerol phosphate) (TRPS1), EC 4.2.1.20
   (1S,2R)-1-C-(indol-3-yl)glycerol 3-phosphate(2-) + L-serine => glyceraldehyde 3-phosphate(2-) + water + L-tryptophan zwitterion  (cytosol)
   Genes: HJDMNIBI_01918 and HJDMNIBI_01919

11. prephenate dehydratase (PPNDH), EC 4.2.1.51, 4.2.1.91
   hydron + prephenate(2-) => carbon dioxide + water + keto-phenylpyruvate  (cytosol)
   Genes: HJDMNIBI_03296

12. phenylalanine transaminase (PHETA1), EC 2.6.1.1, 2.6.1.5, 2.6.1.57
   2-oxoglutarate(2-) + L-phenylalanine zwitterion <=> L-glutamate(1-) + keto-phenylpyruvate  (cytosol)
   Genes: HJDMNIBI_00172 or HJDMNIBI_01507 or HJDMNIBI_04504
   Rhea 25152

13. tyrosine transaminase (TYRTA), EC 2.6.1.1, 2.6.1.5, 2.6.1.57
   2-oxoglutarate(2-) + L-tyrosine <=> 3-(4-hydroxyphenyl)pyruvate + L-glutamate(1-)  (cytosol)
   Genes: HJDMNIBI_00172 or HJDMNIBI_01507 or HJDMNIBI_04504
   Rhea 15093

14. shikimate kinase (SHKK), EC 2.7.1.71
   ATP(4-) + shikimate => ADP(3-) + hydron + 3-phosphonatoshikimate(3-)  (cytosol)
   Genes: HJDMNIBI_04110 or HJDMNIBI_00877
   Rhea 13121

15. 3-phosphoshikimate 1-carboxyvinyltransferase (PSCVT), EC 2.5.1.19
   phosphonatoenolpyruvate + 3-phosphonatoshikimate(3-) <=> 5-O-(1-carboxylatovinyl)-3-phosphonatoshikimate + hydrogenphosphate  (cytosol)
   Genes: HJDMNIBI_01487
   Rhea 21256

16. chorismate synthase (CHORS), EC 4.2.3.5
   5-O-(1-carboxylatovinyl)-3-phosphonatoshikimate => chorismate(2-) + hydrogenphosphate  (cytosol)
   Genes: HJDMNIBI_03041
   Rhea 21020

17. anthranilate synthase (ANS), EC 4.1.3.27
   chorismate(2-) + L-glutamine => anthranilate + L-glutamate(1-) + hydron + pyruvate  (cytosol)
   Genes: HJDMNIBI_01921 and HJDMNIBI_01922
   Rhea 21732

18. anthranilate phosphoribosyltransferase (ANPRT), EC 2.4.2.18
   anthranilate + 5-O-phosphonato-alpha-D-ribofuranosyl diphosphate(5-) => diphosphate(3-) + N-(5-phosphonato-beta-D-ribosyl)anthranilate  (cytosol)
   Genes: HJDMNIBI_01921
   Rhea 11768

19. phosphoribosylanthranilate isomerase (irreversible) (PRAIi), EC 5.3.1.24
   N-(5-phosphonato-beta-D-ribosyl)anthranilate => 1-(2-carboxylatophenylamino)-1-deoxy-D-ribulose 5-phosphate(3-)  (cytosol)
   Genes: HJDMNIBI_01920
   Rhea 21540

20. acetyl-CoA:anthranilate acetyltransferase (ACANTHAT)
   acetyl-CoA(4-) + anthranilate => N-acetylanthranilate + coenzyme A(4-)  (cytosol)
   Genes: HJDMNIBI_02095
   Rhea 28550

21. chorismate mutase (CHORM), EC 5.4.99.5
   chorismate(2-) => prephenate(2-)  (cytosol)
   Genes: HJDMNIBI_03296 or HJDMNIBI_03297

22. prephenate dehydrogenase (PPND), EC 1.3.1.12
   NAD(1-) + prephenate(2-) => 3-(4-hydroxyphenyl)pyruvate + carbon dioxide + NADH(2-)  (cytosol)
   Genes: HJDMNIBI_03297

23. phospho-L-tyrosine phosphatase (periplasmic) (TYRPpp)
   water + O(4)-phosphonatotyrosine(2-) => hydrogenphosphate + L-tyrosine  (periplasm)
   Genes: HJDMNIBI_00174

24. Quinate dehydrogenase (QUINDH), EC 1.1.1.24, 1.1.1.282
   NAD(1-) + (-)-quinic acid => 3-dehydroquinate + 2 hydron + NADH(2-)  (cytosol)
   Genes: HJDMNIBI_02362
   Rhea 22364

Genes: HJDMNIBI_04001, HJDMNIBI_02362, HJDMNIBI_04443, HJDMNIBI_01918, HJDMNIBI_01919, HJDMNIBI_01487, HJDMNIBI_01921, HJDMNIBI_01922, HJDMNIBI_03296, HJDMNIBI_03297, HJDMNIBI_03041, HJDMNIBI_01920, HJDMNIBI_02363, HJDMNIBI_03298, HJDMNIBI_01217, HJDMNIBI_02376, HJDMNIBI_00172, HJDMNIBI_01507, HJDMNIBI_04504, HJDMNIBI_02095, HJDMNIBI_00174, HJDMNIBI_04110, HJDMNIBI_00877, HJDMNIBI_04109